N-glycan degradation in Cronobacter sakazakii SP291
Subsystem of AGORA2 Cronobacter sakazakii SP291, a genome-scale metabolic model of Cronobacter sakazakii SP291, version 2.01. It holds 11 reactions and 18 genes.

1. alpha-L-fucoside fucohydrolase (AFFH)
   alpha-L-Fucoside + Water <=> L-fucose + alcohol  (cytosol)
   Genes: CSSP291_RS09180 or WP_004386946.1

2. CMP-N-acetylneuraminate:alpha-N-acetylneuraminyl-2,3-beta-D-galactoside alpha-2,8-N-acetylneuraminyltransferase (ANANBGANANT)
   CMP-N-acetyl-beta-neuraminate(2-) + alpha-N-acetylneuraminosyl-(2->3)-beta-D-galactosyl-(1->4)-beta-D-glucosylceramide(1-) <=> CMP + GD3 + proton  (cytosol)
   Genes: CSSP291_RS13610 or WP_004387748.1

3. CMP-N-acetylneuraminate:alpha-N-acetylneuraminyl-2,3-beta-D-galactoside alpha-2,8-N-acetylneuraminyltransferase (ANANGAANT)
   alpha-N-Acetylneuraminyl-2,3-beta-D-galactosyl-R + CMP-N-acetyl-beta-neuraminate(2-) <=> alpha-N-Acetylneuraminyl-2,8-alpha-N-acetylneuraminyl-2,3-beta-D- galactosyl-R + CMP + proton  (cytosol)
   Genes: CSSP291_RS13610 or WP_004387748.1

4. Acylneuraminyl hydrolase (ANH)
   N-acetylneuraminate + GT1b <=> GQ1 + Water  (cytosol)
   Genes: CSSP291_RS02405 or CSSP291_RS11945 or WP_015386773.1 or WP_004385939.1 or WP_015386499.1

5. Acylneuraminyl hydrolase (ANMNLH)
   N-acetylneuraminate + D-galactosyl-N-acylsphingosine + proton <=> N-Acetylneuraminyl-Galactosylceramide + Water  (cytosol)
   Genes: WP_004385939.1 or WP_015386773.1 or CSSP291_RS11945 or CSSP291_RS02405 or WP_015386499.1

6. beta-D-mannoside mannohydrolase (BDMMH)
   beta-D-Mannoside + Water <=> D-Mannose + ROH  (cytosol)
   Genes: WP_015386718.1

7. Dolichyl-beta-D-mannosyl-phosphate dolichylphosphohydrolase (DCLMPDOH)
   Dolichyl phosphate D-mannose, human liver homolog + 10 Water <=> dolichyl phosphate(2-) + 10 proton + 10 D-Mannose  (cytosol)
   Genes: WP_004387638.1

8. D-Glucoside glucohydrolase (DGGH), EC 3.2.1.20, 3.2.1.22
   D-Glucoside + Water <=> D-glucose + ROH  (cytosol)
   Genes: WP_015386718.1

9. beta-L-galactose-1-phosphate phosphohydrolase (BGALPPH)
   D-galactopyranose 1-phosphate + Water <=> L-Galactose + hydrogenphosphate  (cytosol)
   Genes: otsB [WP_007850904.1]

10. D-Galactosyl-N-acetyl-D-galactosaminyl-(N-acetylneuraminyl)-D- galactosyl-D-glucosylceramide galactohydrolase (GAGDGGCGH)
   ganglioside GM1 + Water <=> N-Acetyl-D-galactosaminyl-1,4-beta-N-acetylneuraminyl-2,3-alpha-D- galactosyl-1,4-beta-D-glucosylceramide + D-Galactose  (cytosol)
   Genes: CSSP291_RS14100 or CSSP291_RS15700 or CSSP291_RS04415 or WP_004387101.1

11. UDP-alpha-D-galactose:D-galactosyl-(1->4)-beta-D-glucosyl-R 3-beta-galactosyltransferase (GALGGT)
   D-Galactosyl-1,4-beta-D-glucosyl-R + UDP-D-galactose(2-) <=> D-Galactosyl-1,3-beta-D-galactosyl-1,4-beta-D-glucosyl-R + proton + UDP  (cytosol)
   Genes: CSSP291_RS14505 or WP_004386125.1

Genes: CSSP291_RS09180, WP_004386946.1, CSSP291_RS13610, WP_004387748.1, CSSP291_RS02405, CSSP291_RS11945, WP_015386773.1, WP_004385939.1, WP_015386499.1, WP_015386718.1, otsB, WP_004387638.1, CSSP291_RS14100, CSSP291_RS15700, CSSP291_RS04415, WP_004387101.1, CSSP291_RS14505, WP_004386125.1